Pathway: Selenocompound metabolism - Helicobacter pylori Shi470
KEGG pathway hps00450
Organism: Helicobacter pylori Shi470 (Prokaryotes > Bacteria > Campylobacterota > Helicobacter)
Genes are placed on KEGG's reference pathway by orthology. The organism may not use every step.
Class: Metabolism > Metabolism of other amino acids

## Reactions
  L-Seryl-tRNA(Sec) + Selenophosphoric acid => L-Selenocysteinyl-tRNA(Sec). L-Seryl-tRNA(Sec) + Selenophosphoric acid <=> L-Selenocysteinyl-tRNA(Sec) + Orthophosphate (R08219, EC 2.9.1.1). Catalysed by L-seryl-tRNA(Ser) seleniumtransferase: HPSH_07770.
  L-Selenocystathionine => Selenohomocysteine. L-Selenocystathionine + H2O <=> Selenohomocysteine + Ammonia + Pyruvate (R04941, EC 4.4.1.13). Catalysed by cysteine-S-conjugate beta-lyase: HPSH_00530.
  L-Selenomethionine => Selenomethionyl-tRNA(Met). ATP + L-Selenomethionine + tRNA(Met) <=> AMP + Diphosphate + Selenomethionyl-tRNA(Met) (R04773, EC 6.1.1.10). Catalysed by methionyl-tRNA synthetase: HPSH_05325.
  Selenite => Hydrogen selenide. Hydrogen selenide + 3 NADP+ + 3 H2O <=> Selenite + 3 NADPH + 5 H+ (R03596, EC 1.8.1.9). Catalysed by thioredoxin reductase (NADPH): HPSH_02680, HPSH_06005.
  Methylselenic acid => Methaneselenol. 2 NADPH + 2 H+ + Methylselenic acid <=> 2 NADP+ + 2 H2O + Methaneselenol (R09372, EC 1.8.1.9). Catalysed by thioredoxin reductase (NADPH): HPSH_02680, HPSH_06005.
